Folate biosynthesis - Helicobacter pylori UM037
KEGG pathway hpyi00790
Organism: Helicobacter pylori UM037 (Prokaryotes > Bacteria > Campylobacterota > Helicobacter)
Projected from a reference pathway through KEGG orthologs, so not all of it need apply to this organism.
Class: Metabolism > Metabolism of cofactors and vitamins

PreQ1 biosynthesis, GTP => 7-Aminomethyl-7-deazaguanine (module M00988, complete in this genome)
Step 1: GTP => Formamidopyrimidine nucleoside triphosphate. GTP + H2O <=> Formamidopyrimidine nucleoside triphosphate (R00428, EC 3.5.4.16). Catalysed by GTP cyclohydrolase IA: K750_04305; GTP cyclohydrolase I: K750_06595.
Step 2: Formamidopyrimidine nucleoside triphosphate => 2,5-Diaminopyrimidine nucleoside triphosphate. Formamidopyrimidine nucleoside triphosphate + H2O <=> 2,5-Diaminopyrimidine nucleoside triphosphate + Formate (R05046, EC 3.5.4.16). Catalysed by GTP cyclohydrolase IA: K750_04305; GTP cyclohydrolase I: K750_06595.
Step 3: 2,5-Diaminopyrimidine nucleoside triphosphate <=> 2,5-Diamino-6-(5'-triphosphoryl-3',4'-trihydroxy-2'-oxopentyl)-amino-4-oxopyrimidine (R05048, EC 3.5.4.16). Catalysed by GTP cyclohydrolase IA: K750_04305; GTP cyclohydrolase I: K750_06595.
Step 4: 2,5-Diamino-6-(5'-triphosphoryl-3',4'-trihydroxy-2'-oxopentyl)-amino-4-oxopyrimidine => 7,8-Dihydroneopterin 3'-triphosphate. 7,8-Dihydroneopterin 3'-triphosphate + H2O <=> 2,5-Diamino-6-(5'-triphosphoryl-3',4'-trihydroxy-2'-oxopentyl)-amino-4-oxopyrimidine (R04639, EC 3.5.4.16). Catalysed by GTP cyclohydrolase IA: K750_04305; GTP cyclohydrolase I: K750_06595.
Step 5: 7,8-Dihydroneopterin 3'-triphosphate => 6-Carboxy-5,6,7,8-tetrahydropterin. 7,8-Dihydroneopterin 3'-triphosphate + H2O <=> 6-Carboxy-5,6,7,8-tetrahydropterin + Acetaldehyde + Triphosphate (R09959, EC 4.1.2.50). Catalysed by 6-pyruvoyltetrahydropterin/6-carboxytetrahydropterin synthase: K750_04285.
Step 6: 6-Carboxy-5,6,7,8-tetrahydropterin => 7-Carboxy-7-carbaguanine. 6-Carboxy-5,6,7,8-tetrahydropterin <=> 7-Carboxy-7-carbaguanine + Ammonia (R10002, EC 4.3.99.3). Catalysed by 7-carboxy-7-deazaguanine synthase: K750_04280.
Step 7: 7-Carboxy-7-carbaguanine => 7-Cyano-7-carbaguanine. 2 ATP + Ammonia + 7-Carboxy-7-carbaguanine <=> 2 AMP + 2 Diphosphate + 7-Cyano-7-carbaguanine (R09978, EC 6.3.4.20). Catalysed by 7-cyano-7-deazaguanine synthase: K750_05495.
Step 8: 7-Cyano-7-carbaguanine => 7-Aminomethyl-7-carbaguanine. 7-Aminomethyl-7-carbaguanine + 2 NADP+ <=> 7-Cyano-7-carbaguanine + 2 NADPH + 2 H+ (R07605, EC 1.7.1.13). Catalysed by 7-cyano-7-deazaguanine reductase: K750_01405.

Further reactions
- 7,8-Dihydroneopterin => 6-(Hydroxymethyl)-7,8-dihydropterin. 7,8-Dihydroneopterin <=> Glycolaldehyde + 6-(Hydroxymethyl)-7,8-dihydropterin (R03504, EC 4.1.2.25). Catalysed by 7,8-dihydroneopterin aldolase/epimerase/oxygenase: K750_01040.
- 6-(Hydroxymethyl)-7,8-dihydropterin => Dihydropteroate. 6-(Hydroxymethyl)-7,8-dihydropterin + 4-Aminobenzoate <=> Dihydropteroate + H2O (R03066, EC 2.5.1.15). Catalysed by dihydropteroate synthase: K750_02295.
- 6-Hydroxymethyl-7,8-dihydropterin diphosphate => Dihydropteroate. 6-Hydroxymethyl-7,8-dihydropterin diphosphate + 4-Aminobenzoate <=> Diphosphate + Dihydropteroate (R03067, EC 2.5.1.15). Catalysed by dihydropteroate synthase: K750_02295.
- Dihydropteroate => Dihydrofolate. ATP + Dihydropteroate + L-Glutamate <=> ADP + Orthophosphate + Dihydrofolate (R02237, EC 6.3.2.12, 6.3.2.17). Catalysed by dihydrofolate synthase / folylpolyglutamate synthase: K750_00395.
- GTP => 2,5-Diamino-6-(5-phospho-D-ribosylamino)pyrimidin-4(3H)-one. GTP + 4 H2O <=> Formate + 2,5-Diamino-6-(5-phospho-D-ribosylamino)pyrimidin-4(3H)-one + 2 Orthophosphate (R00425, EC 3.5.4.25). Catalysed by GTP cyclohydrolase II: K750_04930; 3,4-dihydroxy 2-butanone 4-phosphate synthase / GTP cyclohydrolase II: K750_04920.
- 7,8-Dihydroneopterin 3'-triphosphate => 6-Pyruvoyltetrahydropterin. 7,8-Dihydroneopterin 3'-triphosphate <=> 6-Pyruvoyltetrahydropterin + Triphosphate (R04286, EC 4.2.3.12). Catalysed by 6-pyruvoyltetrahydropterin/6-carboxytetrahydropterin synthase: K750_04285.
- (8S)-3',8-Cyclo-7,8-dihydroguanosine 5'-triphosphate => Precursor Z. (8S)-3',8-Cyclo-7,8-dihydroguanosine 5'-triphosphate + H2O <=> Precursor Z + Diphosphate (R11372, EC 4.6.1.17). Catalysed by cyclic pyranopterin monophosphate synthase: K750_04950.
- 7,8-Dihydroneopterin => 7,8-Dihydroxanthopterin. 7,8-Dihydroneopterin + Oxygen <=> 7,8-Dihydroxanthopterin + Formate + Glycolaldehyde (R11037, EC 1.13.11.81). Catalysed by 7,8-dihydroneopterin aldolase/epimerase/oxygenase: K750_01040.
- 7,8-Dihydroneopterin <=> 7,8-Dihydromonapterin (R11073, EC 5.1.99.8). Catalysed by 7,8-dihydroneopterin aldolase/epimerase/oxygenase: K750_01040.
- Tetrahydrofolate <=> THF-L-glutamate. ATP + Tetrahydrofolate + L-Glutamate <=> ADP + Orthophosphate + THF-L-glutamate (R00942, EC 6.3.2.17). Catalysed by dihydrofolate synthase / folylpolyglutamate synthase: K750_00395.
- Chorismate => 4-Amino-4-deoxychorismate. Chorismate + L-Glutamine <=> 4-Amino-4-deoxychorismate + L-Glutamate (R01716, EC 2.6.1.85). Catalysed by para-aminobenzoate synthetase / 4-amino-4-deoxychorismate lyase: K750_03040.
- 4-Amino-4-deoxychorismate => 4-Aminobenzoate. 4-Amino-4-deoxychorismate <=> 4-Aminobenzoate + Pyruvate (R05553, EC 4.1.3.38). Catalysed by para-aminobenzoate synthetase / 4-amino-4-deoxychorismate lyase: K750_03040.
- THF-polyglutamate <=> THF-polyglutamate. ATP + THF-polyglutamate(n) + L-Glutamate <=> ADP + Orthophosphate + THF-polyglutamate(n+1) (R04241, EC 6.3.2.17). Catalysed by dihydrofolate synthase / folylpolyglutamate synthase: K750_00395.

Modules complete in this genome
- PreQ1 biosynthesis, GTP => 7-Aminomethyl-7-deazaguanine (M00988)
